Vancomycin resistance - Campylobacter subantarcticus LMG 24377
KEGG pathway csf01502
Organism: Campylobacter subantarcticus LMG 24377 (Prokaryotes > Bacteria > Campylobacterota > Campylobacter)
Genes are placed on KEGG's reference pathway by orthology. The organism may not use every step.
Class: Human Diseases > Drug resistance: antimicrobial

## Genes
  ddlA (CSUB8523_0762): D-alanine--D-alanine ligase [K01921; EC 6.3.2.4]
  alr (CSUB8523_1405): alanine racemase [K01775; EC 5.1.1.1]
  murF (CSUB8523_0765): D-alanyl-D-alanine-adding enzyme [K01929; EC 6.3.2.10]
  mraY (CSUB8523_0280): phospho-N-acetylmuramoyl-pentapeptide transferase [K01000; EC 2.7.8.13]
  murG (CSUB8523_0886): N-acetylglucosaminyl transferase [K02563; EC 2.4.1.227]
